One subsystem of GintestinalisAssemblageEP15 (maureencarey/paradigm), a genome-scale metabolic model of an organism or community that the file does not name: 45 reactions and 6 genes.
The model file names no subsystems; reactions are grouped by the subsystem or pathway that their identifiers have in BiGG, VMH, KEGG or MetaCyc, so a group may be only a fragment of its pathway.

1. UTP-glucose-1-phosphate uridylyltransferase (irreversible), EC 2.7.7.64, 2.7.7.9
   D-Glucose 1-phosphate + H+ + UTP => Diphosphate + UDPglucose  (cytosol)
   Genes: GLP15_3947-t26_1-p1
   Rhea 19892, 19890; KEGG R00289; MetaNetX MNXR100022

2. Phosphoglucosamine mutase, EC 5.4.2.10
   D-Glucosamine 1-phosphate => D-Glucosamine 6-phosphate  (cytosol)
   Genes: GLP15_1937-t26_1-p1
   Rhea 23427, 23426; KEGG R02060; MetaNetX MNXR102526

3. UDP-N-acetylglucosamine:undecaprenylphosphate N-acetylglucosamine -1-phosphate transferase
   UDP-N-acetyl-D-glucosamine + Undecaprenyl phosphate => UMP + Undecaprenyl diphospho N-acetyl-glucosamine  (cytosol)
   Genes: GLP15_730-t26_1-p1
   MetaNetX MNXR95251

4. 3-oxoacyl-[acyl-carrier-protein] reductase (n-C8:0), EC 2.3.1.-, 2.3.1.86, 2.3.1.85, 1.1.1.100
   3-Oxooctanoyl-[acyl-carrier protein] + H+ + NADPH => (R)-3-Hydroxyoctanoyl-[acyl-carrier protein] + NADP+  (cytosol)
   KEGG R04536; MetaNetX MNXR94953

5. 3-hydroxyacyl-[acyl-carrier-protein] dehydratase (n-C8:0), EC 4.2.1.61, 4.2.1.58, 2.3.1.86, 2.3.1.85, 2.3.1.-, 4.2.1.59
   (R)-3-Hydroxyoctanoyl-[acyl-carrier protein] => H2O + Trans-Oct-2-enoyl-[acyl-carrier protein]  (cytosol)
   KEGG R04537; MetaNetX MNXR94888

6. Enoyl-[acyl-carrier-protein] reductase (NADH) (n-C8:0), EC 2.3.1.-
   H+ + NADH + Trans-Oct-2-enoyl-[acyl-carrier protein] => NAD+ + Octanoyl-ACP (n-C8:0ACP)  (cytosol)
   MetaNetX MNXR97867

7. Enoyl-[acyl-carrier-protein] reductase (NADPH) (n-C8:0), EC 2.3.1.86
   H+ + NADPH + Trans-Oct-2-enoyl-[acyl-carrier protein] => NADP+ + Octanoyl-ACP (n-C8:0ACP)  (cytosol)
   MetaNetX MNXR97868

8. Enoyl-[acyl-carrier-protein] reductase (NADH) (n-C4:0), EC 2.3.1.-
   But-2-enoyl-[acyl-carrier protein] + H+ + NADH => Butyryl-ACP (n-C4:0ACP) + NAD+  (cytosol)
   MetaNetX MNXR97863

9. 3-oxoacyl-[acyl-carrier-protein] reductase (n-C12:0), EC 2.3.1.-, 2.3.1.86, 2.3.1.85, 1.1.1.100
   3-Oxododecanoyl-[acyl-carrier protein] + H+ + NADPH => (R)-3-Hydroxydodecanoyl-[acyl-carrier protein] + NADP+  (cytosol)
   KEGG R04964; MetaNetX MNXR94942

10. 3-hydroxyacyl-[acyl-carrier-protein] dehydratase (n-C12:0), EC 4.2.1.60, 4.2.1.61, 4.2.1.58, 2.3.1.86, 2.3.1.85, 2.3.1.-, 4.2.1.59
   (R)-3-Hydroxydodecanoyl-[acyl-carrier protein] => H2O + Trans-Dodec-2-enoyl-[acyl-carrier protein]  (cytosol)
   KEGG R04965; MetaNetX MNXR94877

11. Enoyl-[acyl-carrier-protein] reductase (NADPH) (n-C12:0), EC 2.3.1.86
   H+ + NADPH + Trans-Dodec-2-enoyl-[acyl-carrier protein] => Dodecanoyl-ACP (n-C12:0ACP) + NADP+  (cytosol)
   MetaNetX MNXR97848

12. Enoyl-[acyl-carrier-protein] reductase (NADH) (n-C12:0), EC 2.3.1.-
   H+ + NADH + Trans-Dodec-2-enoyl-[acyl-carrier protein] => Dodecanoyl-ACP (n-C12:0ACP) + NAD+  (cytosol)
   MetaNetX MNXR97847

13. 3-oxoacyl-[acyl-carrier-protein] reductase (n-C18:0), EC 1.1.1.100
   3-Oxooctadecanoyl-[acyl-carrier protein] + H+ + NADPH => (R)-3-Hydroxyoctadecanoyl-[acyl-carrier protein] + NADP+  (cytosol)
   MetaNetX MNXR94948

14. 3-hydroxyacyl-[acyl-carrier-protein] dehydratase (n-C18:0), EC 2.3.1.-, 4.2.1.61, 4.2.1.-
   (R)-3-Hydroxyoctadecanoyl-[acyl-carrier protein] => H2O + Trans-octadec-2-enoyl-[acyl-carrier protein]  (cytosol)
   KEGG R07764; MetaNetX MNXR94883

15. Enoyl-[acyl-carrier-protein] reductase (NADH) (n-C18:0), EC 1.3.1.9
   H+ + NADH + Trans-octadec-2-enoyl-[acyl-carrier protein] => NAD+ + Octadecanoyl-ACP (n-C18:0ACP)  (cytosol)
   MetaNetX MNXR97859

16. 3-hydroxyacyl-[acyl-carrier-protein] dehydratase (n-C18:1), EC 4.2.1.61
   (R)-3-hydroxy-cis-vacc-11-enoyl-[acyl-carrier protein] => H2O + Trans-3-cis-11-vacceoyl-[acyl-carrier protein]  (cytosol)
   MetaNetX MNXR94884

17. Enoyl-[acyl-carrier-protein] reductase (NADH) (n-C18:1), EC 1.3.1.9
   H+ + NADH + Trans-3-cis-11-vacceoyl-[acyl-carrier protein] => NAD+ + Cis-octadec-11-enoyl-[acyl-carrier protein] (n-C18:1)  (cytosol)
   MetaNetX MNXR97861

18. Enoyl-[acyl-carrier-protein] reductase (NADPH) (n-C18:1), EC 1.3.1.10
   H+ + NADPH + Trans-3-cis-11-vacceoyl-[acyl-carrier protein] => NADP+ + Cis-octadec-11-enoyl-[acyl-carrier protein] (n-C18:1)  (cytosol)
   MetaNetX MNXR97862

19. 3-oxoacyl-[acyl-carrier-protein] reductase (n-C14:0), EC 2.3.1.-, 2.3.1.86, 2.3.1.85, 1.1.1.100
   3-Oxotetradecanoyl-[acyl-carrier protein] + H+ + NADPH => (R)-3-Hydroxytetradecanoyl-[acyl-carrier protein] + NADP+  (cytosol)
   KEGG R04566; MetaNetX MNXR94944

20. 3-hydroxyacyl-[acyl-carrier-protein] dehydratase (n-C14:0), EC 4.2.1.61, 2.3.1.86, 2.3.1.85, 2.3.1.-, 4.2.1.59
   (R)-3-Hydroxytetradecanoyl-[acyl-carrier protein] => H2O + Trans-Tetradec-2-enoyl-[acyl-carrier protein]  (cytosol)
   KEGG R04568; MetaNetX MNXR94879

21. Enoyl-[acyl-carrier-protein] reductase (NADH) (n-C14:0), EC 2.3.1.-
   H+ + NADH + Trans-Tetradec-2-enoyl-[acyl-carrier protein] => Myristoyl-ACP (n-C14:0ACP) + NAD+  (cytosol)
   MetaNetX MNXR97851

22. Enoyl-[acyl-carrier-protein] reductase (NADPH) (n-C14:0), EC 2.3.1.86
   H+ + NADPH + Trans-Tetradec-2-enoyl-[acyl-carrier protein] => Myristoyl-ACP (n-C14:0ACP) + NADP+  (cytosol)
   MetaNetX MNXR97852

23. 3-oxoacyl-[acyl-carrier-protein] reductase (n-C16:0), EC 2.3.1.-, 2.3.1.86, 2.3.1.85, 1.1.1.100
   3-Oxohexadecanoyl-[acyl-carrier protein] + H+ + NADPH => R-3-hydroxypalmitoyl-[acyl-carrier protein] + NADP+  (cytosol)
   KEGG R04543; MetaNetX MNXR94946

24. 3-hydroxyacyl-[acyl-carrier-protein] dehydratase (n-C16:0), EC 4.2.1.61, 2.3.1.86, 2.3.1.85, 2.3.1.-, 4.2.1.59
   R-3-hydroxypalmitoyl-[acyl-carrier protein] => H2O + Trans-Hexadec-2-enoyl-[acyl-carrier protein]  (cytosol)
   KEGG R04544; MetaNetX MNXR94881

25. Enoyl-[acyl-carrier-protein] reductase (NADH) (n-C16:0), EC 1.3.1.9
   H+ + NADH + Trans-Hexadec-2-enoyl-[acyl-carrier protein] => NAD+ + Palmitoyl-ACP (n-C16:0ACP)  (cytosol)
   MetaNetX MNXR97855

26. Fatty-acyl-ACP hydrolase, EC 3.1.2.14
   H2O + Palmitoyl-ACP (n-C16:0ACP) => Acyl carrier protein + H+ + Hexadecanoate (n-C16:0)  (cytosol)
   MetaNetX MNXR99097

27. Acyl-[acyl-carrier-protein] synthetase  (n-C18:1)
   Acyl carrier protein + ATP + Octadecenoate (n-C18:1) => AMP + Cis-octadec-11-enoyl-[acyl-carrier protein] (n-C18:1) + Diphosphate  (cytosol)
   Genes: GLP15_2620-t26_1-p1 or GLP15_2964-t26_1-p1 or GLP15_4443-t26_1-p1
   MetaNetX MNXR95144

28. Acyl-[acyl-carrier-protein] synthetase  (n-C18:0), EC 6.2.1.20
   Acyl carrier protein + ATP + Octadecanoate (n-C18:0) => AMP + Octadecanoyl-ACP (n-C18:0ACP) + Diphosphate  (cytosol)
   Genes: GLP15_2620-t26_1-p1 or GLP15_2964-t26_1-p1 or GLP15_4443-t26_1-p1
   MetaNetX MNXR95145

29. Acyl-[acyl-carrier-protein] synthetase  (n-C8:0), EC 6.2.1.
   Acyl carrier protein + ATP + Octanoate (n-C8:0) => AMP + Octanoyl-ACP (n-C8:0ACP) + Diphosphate  (cytosol)
   Genes: GLP15_2620-t26_1-p1 or GLP15_2964-t26_1-p1 or GLP15_4443-t26_1-p1
   MetaNetX MNXR95148

30. Acyl-[acyl-carrier-protein] synthetase (n-C14:0), EC 6.2.1.20
   Acyl carrier protein + ATP + Tetradecanoate (n-C14:0) => AMP + Myristoyl-ACP (n-C14:0ACP) + Diphosphate  (cytosol)
   Genes: GLP15_2620-t26_1-p1 or GLP15_2964-t26_1-p1 or GLP15_4443-t26_1-p1
   MetaNetX MNXR95138

31. Acyl-[acyl-carrier-protein] synthetase  (n-C16:0), EC 6.2.1.20
   Acyl carrier protein + ATP + Hexadecanoate (n-C16:0) => AMP + Palmitoyl-ACP (n-C16:0ACP) + Diphosphate  (cytosol)
   Genes: GLP15_2620-t26_1-p1 or GLP15_2964-t26_1-p1 or GLP15_4443-t26_1-p1
   MetaNetX MNXR95142

32. Acyl-[acyl-carrier-protein] synthetase  (n-C16:1)
   Acyl carrier protein + ATP + Hexadecenoate (n-C16:1) => AMP + Cis-hexadec-9-enoyl-[acyl-carrier protein] (n-C16:1) + Diphosphate  (cytosol)
   Genes: GLP15_2620-t26_1-p1 or GLP15_2964-t26_1-p1 or GLP15_4443-t26_1-p1
   MetaNetX MNXR95143

33. 3-oxoacyl-[acyl-carrier-protein] synthase (n-C18:1), EC 2.3.1.179
   H+ + Cis-hexadec-9-enoyl-[acyl-carrier protein] (n-C16:1) + Malonyl-[acyl-carrier protein] => 3-oxo-cis-vacc-11-enoyl-[acyl-carrier protein] + Acyl carrier protein + CO2  (cytosol)
   MetaNetX MNXR94962

34. Acyl-[acyl-carrier-protein] synthetase  (n-C12:0), EC 6.2.1.
   Acyl carrier protein + ATP + Dodecanoate (n-C12:0) => AMP + Dodecanoyl-ACP (n-C12:0ACP) + Diphosphate  (cytosol)
   Genes: GLP15_2620-t26_1-p1 or GLP15_2964-t26_1-p1 or GLP15_4443-t26_1-p1
   MetaNetX MNXR95146

35. Acyl-[acyl-carrier-protein] synthetase  (n-C14:1), EC 6.2.1.20
   Acyl carrier protein + ATP + Tetradecenoate (n-C14:1) => AMP + Diphosphate + Cis-tetradec-7-enoyl-[acyl-carrier protein] (n-C14:1)  (cytosol)
   Genes: GLP15_2620-t26_1-p1 or GLP15_2964-t26_1-p1 or GLP15_4443-t26_1-p1
   MetaNetX MNXR95141

36. Acyl-[acyl-carrier-protein] synthetase  (n-C10:0), EC 6.2.1.20
   Acyl carrier protein + ATP + Decanoate (n-C10:0) => AMP + Decanoyl-ACP (n-C10:0ACP) + Diphosphate  (cytosol)
   Genes: GLP15_2620-t26_1-p1 or GLP15_2964-t26_1-p1 or GLP15_4443-t26_1-p1
   MetaNetX MNXR95147

37. Enoyl-[acyl-carrier-protein] reductase (NADPH) (n-C16:0), EC 1.3.1.10
   H+ + NADPH + Trans-Hexadec-2-enoyl-[acyl-carrier protein] => NADP+ + Palmitoyl-ACP (n-C16:0ACP)  (cytosol)
   MetaNetX MNXR97856

38. 3-oxoacyl-[acyl-carrier-protein] reductase (n-C10:0), EC 2.3.1.-, 2.3.1.86, 2.3.1.85, 1.1.1.100
   3-Oxodecanoyl-[acyl-carrier protein] + H+ + NADPH => (R)-3-Hydroxydecanoyl-[acyl-carrier protein] + NADP+  (cytosol)
   KEGG R04534; MetaNetX MNXR94941

39. 3-hydroxyacyl-[acyl-carrier-protein] dehydratase (n-C10:0), EC 4.2.1.60, 4.2.1.61, 4.2.1.58, 2.3.1.86, 2.3.1.85, 2.3.1.-, 4.2.1.59
   (R)-3-Hydroxydecanoyl-[acyl-carrier protein] => H2O + Trans-Dec-2-enoyl-[acyl-carrier protein]  (cytosol)
   KEGG R04535; MetaNetX MNXR94876

40. Enoyl-[acyl-carrier-protein] reductase (NADPH) (n-C10:0), EC 2.3.1.86
   H+ + NADPH + Trans-Dec-2-enoyl-[acyl-carrier protein] => Decanoyl-ACP (n-C10:0ACP) + NADP+  (cytosol)
   MetaNetX MNXR97846

41. Enoyl-[acyl-carrier-protein] reductase (NADH) (n-C10:0), EC 2.3.1.-
   H+ + NADH + Trans-Dec-2-enoyl-[acyl-carrier protein] => Decanoyl-ACP (n-C10:0ACP) + NAD+  (cytosol)
   MetaNetX MNXR97845

42. 3-oxoacyl-[acyl-carrier-protein] reductase (n-C6:0), EC 2.3.1.-, 2.3.1.86, 2.3.1.85, 1.1.1.100
   3-Oxohexanoyl-[acyl-carrier protein] + H+ + NADPH => (R)-3-Hydroxyhexanoyl-[acyl-carrier protein] + NADP+  (cytosol)
   KEGG R04953; MetaNetX MNXR94952

43. 3-hydroxyacyl-[acyl-carrier-protein] dehydratase (n-C6:0), EC 4.2.1.58, 2.3.1.86, 2.3.1.85, 2.3.1.-, 4.2.1.59
   (R)-3-Hydroxyhexanoyl-[acyl-carrier protein] => H2O + Trans-Hex-2-enoyl-[acyl-carrier protein]  (cytosol)
   KEGG R04954; MetaNetX MNXR94887

44. Enoyl-[acyl-carrier-protein] reductase (NADPH) (n-C6:0), EC 2.3.1.86
   H+ + NADPH + Trans-Hex-2-enoyl-[acyl-carrier protein] => Hexanoyl-ACP (n-C6:0ACP) + NADP+  (cytosol)
   MetaNetX MNXR97866

45. Enoyl-[acyl-carrier-protein] reductase (NADH) (n-C6:0), EC 2.3.1.-
   H+ + NADH + Trans-Hex-2-enoyl-[acyl-carrier protein] => Hexanoyl-ACP (n-C6:0ACP) + NAD+  (cytosol)
   MetaNetX MNXR97865

Subsystem: Cell Envelope Biosynthesis